Fluoroquinolone-degrading microbial community (Dengtongchu/Community_gsmm): Benzoate degradation
Organism: an organism or community that the file does not name
19 reactions and 7 genes.
The model file names no subsystems; reactions are grouped by the subsystem or pathway that their identifiers have in BiGG, VMH, KEGG or MetaCyc, so a group may be only a fragment of its pathway.

1. Benzoate CoA ligase, EC 6.2.1.25
   ATP + Benzoate + Coenzyme A + 4 H+ → AMP + Benzoyl-CoA + Diphosphate  (cytosol)

2. Benzoate 1,2-dioxygenase, EC 1.14.12.10
   Benzoate + H+ + Nicotinamide adenine dinucleotide - reduced + O2 → Cis-1,2-Dihydroxycyclohexa-3,5-diene-1-carboxylate + Nicotinamide adenine dinucleotide  (cytosol)
   Genes: G_MEX5218154_1

3. 1,2-dihydrodihydroxybenzoate dehydrogenase, EC 1.3.1.25
   Cis-1,2-Dihydroxycyclohexa-3,5-diene-1-carboxylate + Nicotinamide adenine dinucleotide → Catechol + CO2 + Nicotinamide adenine dinucleotide - reduced  (cytosol)

4. Catechol 1,2-dioxygenase;, EC 1.13.11.1
   Catechol + O2 → Cis,cis-Muconate + 2 H+  (cytosol)
   Genes: G_MEX5219571_1

5. 2 Hydroxymuconate semialdehyde, EC 1.2.1.85
   2-Hydroxymuconate semialdehyde + H2O + Nicotinamide adenine dinucleotide → 2-Hydroxymuconate + 3 H+ + Nicotinamide adenine dinucleotide - reduced  (cytosol)

6. 4 oxalocrotonate tautomerase, EC 5.3.2.6
   2-Hydroxymuconate ⇌ 4-oxalocrotonate  (cytosol)
   Genes: G_MEX5216410_1

7. Protocatechuate 3 4 dioxygenase, EC 1.13.11.3
   3,4-Dihydroxybenzoate + O2 → Cis,cis-Butadiene-1,2,4-tricarboxylate + 2 H+  (cytosol)
   Genes: G_MEX5217124_1

8. 3 carboxy cis cis muconate cycloisomerase, EC 5.5.1.2
   Cis,cis-Butadiene-1,2,4-tricarboxylate + H+ → 4-Carboxymuconolactone  (cytosol)

9. 4 carboxymuconolactone decarboxylase, EC 4.1.1.44
   4-Carboxymuconolactone + H+ → 5-Oxo-4,5-dihydrofuran-2-acetate + CO2  (cytosol)

10. 3-oxoadipate enol-lactone hydrolase, EC 3.1.1.24
   5-Oxo-4,5-dihydrofuran-2-acetate + H2O → 3-Oxoadipate + H+  (cytosol)
   Genes: G_MEX5218603_1

11. 3-oxoadipate CoA-transferase, EC 2.8.3.6
   3-Oxoadipate + Succinyl-CoA → 3-Oxoadipyl-CoA + Succinate  (cytosol)

12. 4 oxalocrotonate tautomerase, EC 5.3.2.6
   2-Hydroxymuconate ⇌ 4-oxalocrotonate  (cytosol)
   Genes: G_MEX5215374_1

13. Protocatechuate 3 4 dioxygenase, EC 1.13.11.3
   3,4-Dihydroxybenzoate + O2 → Cis,cis-Butadiene-1,2,4-tricarboxylate + 2 H+  (cytosol)

14. 3 carboxy cis cis muconate cycloisomerase, EC 5.5.1.2
   Cis,cis-Butadiene-1,2,4-tricarboxylate + H+ → 4-Carboxymuconolactone  (cytosol)

15. 4 carboxymuconolactone decarboxylase, EC 4.1.1.44
   4-Carboxymuconolactone + H+ → 5-Oxo-4,5-dihydrofuran-2-acetate + CO2  (cytosol)

16. 3-oxoadipate enol-lactone hydrolase, EC 3.1.1.24
   5-Oxo-4,5-dihydrofuran-2-acetate + H2O → 3-Oxoadipate + H+  (cytosol)

17. 3-oxoadipate CoA-transferase, EC 2.8.3.6
   3-Oxoadipate + Succinyl-CoA → 3-Oxoadipyl-CoA + Succinate  (cytosol)

18. 2 Hydroxymuconate semialdehyde, EC 1.2.1.85
   2-Hydroxymuconate semialdehyde + H2O + Nicotinamide adenine dinucleotide → 2-Hydroxymuconate + 3 H+ + Nicotinamide adenine dinucleotide - reduced  (cytosol)

19. 4 oxalocrotonate tautomerase, EC 5.3.2.6
   2-Hydroxymuconate ⇌ 4-oxalocrotonate  (cytosol)
   Genes: G_MEX5283178_1